Ascorbate and aldarate metabolism in Streptococcus pneumoniae SPN994039
Subsystem of Path2Models BMID000000142193, a genome-scale metabolic model of Streptococcus pneumoniae SPN994039. It holds 6 reactions and 10 genes.
The model assigns no subsystems; reactions are grouped by the KEGG pathway of their KEGG reaction, so a group may be only a fragment of its pathway. Arrows are two-way because the pipeline did not curate directions.

1. L-ribulose-5-phosphate 4-epimerase, EC 5.1.3.4
   D-xylulose 5-phosphate(2-) ⇌ L-ribulose 5-phosphate(2-)  (intracellular)
   Genes: SPN994039_17840

2. L-ribulose-5-phosphate 3-epimerase, EC 5.-.-.-, 5.1.3.1, 5.1.3.22
   L-xylulose 5-phosphate(2-) ⇌ L-ribulose 5-phosphate(2-)  (intracellular)
   Genes: SPN994039_17850

3. UDP-glucose:NAD+ 6-oxidoreductase, EC 1.1.1.22
   H2O + UDP-D-glucose(2-) + 2 NAD(+) ⇌ 3 H(+) + 2 NADH(2-) + UDP-alpha-D-glucuronate(3-)  (intracellular)
   Genes: SPN994039_03540

4. R07671, EC 2.7.1.69
   ascorbate + Protein N(pi)-phospho-L-histidine ⇌ Protein histidine + L-ascorbate-6-phosphate  (intracellular)
   Genes: SPN994039_17870 or SPN994039_17880 or SPN994039_17890 or SPN994039_18750 or SPN994039_18760

5. R07677, EC 3.1.1.-
   H2O + L-ascorbate-6-phosphate ⇌ H(+) + 3-dehydro-L-gulonate 6-phosphate  (intracellular)
   Genes: SPN994039_17820

6. 3-dehydro-L-gulonate-6-phosphate carboxy-lyase, EC 4.1.1.85
   H(+) + 3-dehydro-L-gulonate 6-phosphate ⇌ L-xylulose 5-phosphate(2-) + CO(2)  (intracellular)
   Genes: SPN994039_17860

Genes: SPN994039_17860, SPN994039_17840, SPN994039_17850, SPN994039_03540, SPN994039_17870, SPN994039_17880, SPN994039_17890, SPN994039_18750, SPN994039_18760, SPN994039_17820